Butanoate metabolism - Actinobacillus pleuropneumoniae AP76 (serotype 7)
KEGG pathway apa00650
Organism: Actinobacillus pleuropneumoniae AP76 (serotype 7) (Prokaryotes > Bacteria > other Gammaproteobacteria > Actinobacillus)
Projected from a reference pathway through KEGG orthologs, so not all of it need apply to this organism.
Class: Metabolism > Carbohydrate metabolism

## Reactions
  Succinate <=> Fumarate. Quinone + Succinate <=> Hydroquinone + Fumarate (R02164, EC 1.3.5.1). Catalysed by succinate dehydrogenase flavoprotein subunit: frdA (APP7_1590); succinate dehydrogenase iron-sulfur subunit: frdB (APP7_1589); succinate dehydrogenase subunit C: frdC (APP7_1588); succinate dehydrogenase subunit D: frdD (APP7_1587).
  Pyruvate => Acetyl-CoA. Acetyl-CoA + Formate <=> CoA + Pyruvate (R00212, EC 2.3.1.54). Catalysed by formate C-acetyltransferase: pflB (APP7_1092).
  Pyruvate => (S)-2-Acetolactate. (S)-2-Acetolactate + CO2 <=> 2 Pyruvate (R00226, EC 2.2.1.6). Catalysed by acetolactate synthase I/II/III large subunit: ilvG (APP7_0098), ilvI (APP7_0770); acetolactate synthase I/III small subunit: ilvH (APP7_0771); acetolactate synthase II small subunit: ilvM (APP7_0097).
  Butanal => Butanoyl-CoA. Butanal + CoA + NAD+ <=> Butanoyl-CoA + NADH + H+ (R01172, EC 1.2.1.10). Catalysed by acetaldehyde dehydrogenase / alcohol dehydrogenase: adhE (APP7_1068).
  Crotonoyl-CoA <=> (S)-3-Hydroxybutanoyl-CoA. (S)-3-Hydroxybutanoyl-CoA <=> Crotonoyl-CoA + H2O (R03026, EC 4.2.1.17). Catalysed by 3-hydroxyacyl-CoA dehydrogenase / enoyl-CoA hydratase / 3-hydroxybutyryl-CoA epimerase: fadJ (APP7_0947).
  (S)-3-Hydroxybutanoyl-CoA <=> Acetoacetyl-CoA. (S)-3-Hydroxybutanoyl-CoA + NAD+ <=> Acetoacetyl-CoA + NADH + H+ (R01975, EC 1.1.1.35). Catalysed by 3-hydroxyacyl-CoA dehydrogenase / enoyl-CoA hydratase / 3-hydroxybutyryl-CoA epimerase: fadJ.
  (S)-3-Hydroxybutanoyl-CoA <=> (R)-3-Hydroxybutanoyl-CoA (R03276, EC 5.1.2.3). Catalysed by 3-hydroxyacyl-CoA dehydrogenase / enoyl-CoA hydratase / 3-hydroxybutyryl-CoA epimerase: fadJ.
  Glutaconyl-1-CoA => Crotonoyl-CoA. Glutaconyl-1-CoA <=> Crotonoyl-CoA + CO2 (R03028, EC 1.3.8.6, 7.2.4.5). Catalysed by carboxybiotin decarboxylase: oadB (APP7_1428).
